One subsystem of Path2Models BMID000000140650, a genome-scale metabolic model of Chloroflexus aurantiacus (strain ATCC 29364 / DSM 637 / Y-400-fl): 2 reactions and 3 genes.
The model assigns no subsystems; reactions are grouped by the KEGG pathway of their KEGG reaction, so a group may be only a fragment of its pathway. Arrows are two-way because the pipeline did not curate directions.

- CoA + 3-oxo-3-phenylpropionyl-CoA ⇌ acetyl-CoA(4-) + benzoyl-CoA in the intracellular. R05506 (EC 2.3.1.-, 2.3.1.16), encoded by Chy400_3476.
- H(+) + NADH(2-) + ethylbenzene + dioxygen ⇌ cis-1,2-dihydro-3-ethylcatechol + NAD(+) in the intracellular. R05440 (EC 1.14.12.-), encoded by Chy400_0760 or Chy400_3755.

Genes: Chy400_3476, Chy400_0760, Chy400_3755

Subsystem: Ethylbenzene degradation